Sulfur metabolism in Homo sapiens
Subsystem of blankName (saracardoso/Metabolic_Models), a genome-scale metabolic model of Homo sapiens. It holds 8 reactions and 7 genes.

1. MAR03861, EC 2.6.1.1
   3-sulfinoalanine + AKG + H+ -> 3-sulfinylpyruvic acid + glutamate  (cytosol)
   Genes: GOT1

2. MAR03851
   3-sulfinylpyruvic acid + H2O -> H+ + pyruvate + sulfite  (cytosol)

3. MAR03866
   3-sulfinylpyruvic acid + H2O -> H+ + pyruvate + sulfite  (mitochondria) Closed in the default model.

4. MAR03915, EC 2.1.1.8
   SAM + THF -> 5-methyl-THF + SAH  (cytosol)
   Genes: HNMT

5. MAR04084, EC 3.1.3.7
   H2O + PAP -> AMP + Pi  (cytosol)
   Genes: BPNT2 or BPNT1
   Evidence: PMID 10224133

6. MAR04187, EC 3.1.3.7
   H2O + PAPS -> adenylyl sulfate + Pi  (cytosol)
   Genes: BPNT2 or BPNT1
   Evidence: PMID 10224133 Closed in the default model.

7. MAR04701, EC 1.5.8.4
   dimethylglycine + H+ + SAH -> SAM + sarcosine  (cytosol)
   Genes: SARDH or DMGDH

8. MAR04840, EC 1.1.1.50
   H2O + H2S2O3 -> 2 H+ + H2S + sulfate  (cytosol)
   Genes: AKR1C4